One subsystem of AC (cumbof/muODE), a genome-scale metabolic model of an organism or community that the file does not name: 8 reactions and 5 genes.

1. L-Aspartate:2-oxoglutarate aminotransferase, EC 2.6.1.1, 2.6.1.57, 2.6.1.27
   2-Oxoglutarate + L-Aspartate <=> L-Glutamate + Oxaloacetate  (cytosol)
   Genes: CP102254_1_1375 or CP102254_1_2541 or CP102254_1_405 or CP102254_1_563
   KEGG R00355; MetaNetX MNXR96079

2. L-Phenylalanine:2-oxoglutarate aminotransferase, EC 2.6.1.1, 2.6.1.57, 2.6.1.27
   2-Oxoglutarate + L-Phenylalanine <=> L-Glutamate + Phenylpyruvate  (cytosol)
   Genes: CP102254_1_1375 or CP102254_1_2541 or CP102254_1_405 or CP102254_1_563
   MetaNetX MNXR102631

3. L-Tyrosine:2-oxoglutarate aminotransferase, EC 2.6.1.1, 2.6.1.57, 2.6.1.27
   2-Oxoglutarate + L-Tyrosine <=> L-Glutamate + p-hydroxyphenylpyruvate  (cytosol)
   Genes: CP102254_1_1375 or CP102254_1_2541 or CP102254_1_405 or CP102254_1_563
   KEGG R00734; MetaNetX MNXR105000

4. L-Cysteine:2-oxoglutarate aminotransferase, EC 2.6.1.1, 2.6.1.57, 2.6.1.27
   2-Oxoglutarate + L-Cysteine <=> L-Glutamate + Mercaptopyruvate  (cytosol)
   Genes: CP102254_1_1375 or CP102254_1_2541 or CP102254_1_405 or CP102254_1_563
   KEGG R00895, R00896; MetaNetX MNXR96990

5. L-Cysteate:2-oxoglutarate aminotransferase, EC 2.6.1.1, 2.6.1.57, 2.6.1.27
   2-Oxoglutarate + L-Cysteate <=> L-Glutamate + 3-Sulfopyruvate  (cytosol)
   Genes: CP102254_1_1375 or CP102254_1_2541 or CP102254_1_405 or CP102254_1_563
   KEGG R02433; MetaNetX MNXR95161

6. 3-Sulfino-L-alanine:2-oxoglutarate aminotransferase, EC 2.6.1.1, 2.6.1.57, 2.6.1.27
   2-Oxoglutarate + 3-Sulfinoalanine <=> L-Glutamate + 3-Sulfinopyruvate  (cytosol)
   Genes: CP102254_1_1375 or CP102254_1_2541 or CP102254_1_405 or CP102254_1_563
   KEGG R02619; MetaNetX MNXR107620

7. L-erythro-4-Hydroxyglutamate:2-oxoglutarate aminotransferase, EC 2.6.1.1, 2.6.1.57, 2.6.1.27
   2-Oxoglutarate + (2S,4R)-2-amino-4-hydroxypentanedioate <=> L-Glutamate + (2R)-2-hydroxy-4-oxopentanedioate  (cytosol)
   Genes: CP102254_1_1375 or CP102254_1_2541 or CP102254_1_405 or CP102254_1_563

8. L-Aspartate ammonia-lyase, EC 3.5.1.38, 3.5.1.2
   L-Aspartate => NH3 + Fumarate  (cytosol)
   Genes: CP102254_1_2224
   KEGG R00490; MetaNetX MNXR96099

Genes: CP102254_1_1375, CP102254_1_2541, CP102254_1_405, CP102254_1_563, CP102254_1_2224

Subsystem: L-glutamate degradation II